One subsystem of Path2Models BMID000000140680, a genome-scale metabolic model of Porphyromonas gingivalis (strain TDC60): 23 reactions and 43 genes.
The model assigns no subsystems; reactions are grouped by the KEGG pathway of their KEGG reaction, so a group may be only a fragment of its pathway. Arrows are two-way because the pipeline did not curate directions.

reaction | equation | compartment | EC | gene rule | PMID
10-Formyltetrahydrofolate:L-methionyl-tRNA N-formyltransferase | (6S)-5,6,7,8-tetrahydrofolate + N-formylmethionyl-tRNA(fMet) <-> 10-formyltetrahydrofolate(2-) + Met-tRNA(Met) | intracellular | 2.1.2.9 | PGTDC60_0299 | -
L-Methionine:tRNAMet ligase (AMP-forming) | H(+) + diphosphate(3-) + AMP + Met-tRNA(Met) <-> ATP + L-methionine zwitterion + tRNA(Met) | intracellular | 6.1.1.10 | PGTDC60_0445 or MetaCyc_GJTB_455_MONOMER | -
L-glutamate:tRNA(Glu) ligase (AMP-forming) | ATP + L-glutamate + tRNA(Glu) <-> diphosphate(3-) + AMP + L-glutamyl-tRNA(Glu) | intracellular | 6.1.1.17, 6.1.1.24 | PGTDC60_0732 or MetaCyc_GJTB_750_MONOMER | -
L-Isoleucine:tRNA(Ile) ligase (AMP-forming) | H(+) + diphosphate(3-) + AMP + L-isoleucyl-tRNA(Ile) <-> L-isoleucine zwitterion + ATP + tRNA(Ile) | intracellular | 6.1.1.5 | PGTDC60_0705 or MetaCyc_GJTB_722_MONOMER | -
L-Asparagine:tRNA(Asn) ligase (AMP-forming) | H(+) + diphosphate(3-) + AMP + Asn-tRNA(Asn) <-> L-asparagine zwitterion + ATP + tRNA(Asn) | intracellular | 6.1.1.22 | PGTDC60_1094 or MetaCyc_GJTB_1118_MONOMER | -
L-Histidine:tRNA(His) ligase (AMP-forming) | H(+) + diphosphate(3-) + AMP + L-histidyl-tRNA(His) <-> L-histidine zwitterion + ATP + tRNA(His) | intracellular | 6.1.1.21 | PGTDC60_2221 or MetaCyc_GJTB_2281_MONOMER | -
L-Phenylalanine:tRNA(Ala) ligase (AMP-forming) | H(+) + diphosphate(3-) + AMP + L-phenylalanyl-tRNA(Phe) <-> ATP + tRNA(Phe) + L-phenylalanine | intracellular | 6.1.1.20 | PGTDC60_0377 or PGTDC60_1365 or MetaCyc_GJTB_382_MONOMER or MetaCyc_GJTB_1404_MONOMER | -
L-Arginine:tRNA(Arg) ligase (AMP-forming) | 2 H(+) + diphosphate(3-) + AMP + Arg-tRNA(Arg) <-> ATP + L-argininium(1+) + tRNA(Arg) | intracellular | 6.1.1.19 | PGTDC60_0547 or MetaCyc_GJTB_557_MONOMER | -
L-Glutamine:tRNA(Gln) ligase (AMP-forming) | H(+) + diphosphate(3-) + AMP + Gln-tRNA(Gln) <-> ATP + L-glutamine zwitterion + tRNA(Gln) | intracellular | 6.1.1.18 | PGTDC60_0224 or MetaCyc_GJTB_227_MONOMER | -
L-Cysteine:tRNA(Cys) ligase (AMP-forming) | H(+) + ATP + L-cysteine zwitterion + tRNA(Cys) <-> diphosphate(3-) + AMP + L-cysteinyl-tRNA(Cys) | intracellular | 6.1.1.16 | PGTDC60_0138 or MetaCyc_GJTB_141_MONOMER | -
glycine:tRNA(Gly) ligase (AMP-forming) | H(+) + diphosphate(3-) + AMP + glycyl-tRNA(Gly) <-> glycine + ATP + tRNA(Gly) | intracellular | 6.1.1.14 | PGTDC60_1258 or MetaCyc_GJTB_1292_MONOMER | -
L-Aspartate:tRNA(Asp) ligase (AMP-forming) | ATP + L-aspartate(1-) + tRNA(Asp) <-> diphosphate(3-) + AMP + L-aspartyl-tRNA(Asn) | intracellular | 6.1.1.12, 6.1.1.23 | PGTDC60_0430 or MetaCyc_GJTB_440_MONOMER | -
L-Serine:tRNA(Ser) ligase (AMP-forming) | H(+) + diphosphate(3-) + AMP + L-seryl-tRNA(Ser) <-> ATP + L-serine + tRNA(Ser) | intracellular | 6.1.1.11 | PGTDC60_1436 or MetaCyc_GJTB_1475_MONOMER | -
L-serine:tRNASec ligase (AMP-forming) | H(+) + ATP + L-serine + tRNA(Sec) <-> diphosphate(3-) + AMP + L-seryl-tRNA(Sec) | intracellular | 6.1.1.11 | PGTDC60_1436 or MetaCyc_GJTB_1475_MONOMER | -
L-Valine:tRNAVal ligase (AMP-forming) | H(+) + diphosphate(3-) + AMP + L-valyl-tRNA(Val) <-> L-valine zwitterion + ATP + tRNA(Val) | intracellular | 6.1.1.9 | PGTDC60_1082 or MetaCyc_GJTB_1106_MONOMER | -
L-Alanine:tRNA(Ala) ligase (AMP-forming) | H(+) + diphosphate(3-) + AMP + Ala-tRNA(Ala) <-> ATP + L-alanine zwitterion + tRNA(Ala) | intracellular | 6.1.1.7 | PGTDC60_1218 or MetaCyc_GJTB_1245_MONOMER | -
L-Lysine:tRNALys ligase (AMP-forming) | H(+) + ATP + L-lysinium(1+) + MNXM95609 <-> diphosphate(3-) + AMP + L-lysyl-tRNA(Lys) | intracellular | 6.1.1.6 | PGTDC60_2098 or MetaCyc_GJTB_2152_MONOMER | -
L-Leucine:tRNA(Leu) ligase (AMP-forming) | H(+) + diphosphate(3-) + AMP + Leu-tRNA(Leu) <-> L-leucine zwitterion + ATP + tRNA(Leu) | intracellular | 6.1.1.4 | PGTDC60_1912 or MetaCyc_GJTB_1963_MONOMER | -
L-Threonine:tRNA(Thr) ligase (AMP-forming) | H(+) + diphosphate(3-) + AMP + L-threonyl-tRNA(Thr) <-> L-threonine zwitterion + ATP + tRNA(Thr) | intracellular | 6.1.1.3 | PGTDC60_0909 or MetaCyc_GJTB_932_MONOMER | -
L-Tryptophan -tRNA(Trp) ligase (AMP-forming) | H(+) + diphosphate(3-) + AMP + L-tryptophyl-tRNA(Trp) <-> ATP + tRNA(Trp) + L-tryptophan zwitterion | intracellular | 6.1.1.2 | PGTDC60_1334 or MetaCyc_GJTB_1371_MONOMER | -
L-Tyrosine:tRNA(Tyr) ligase (AMP-forming) | H(+) + diphosphate(3-) + AMP + L-tyrosyl-tRNA(Tyr) <-> ATP + L-tyrosine zwitterion + tRNA(Tyr) | intracellular | 6.1.1.1 | PGTDC60_0542 or MetaCyc_GJTB_552_MONOMER | -
L-proline:tRNA(Pro) ligase (AMP-forming) | H(+) + diphosphate(3-) + AMP + L-prolyl-tRNA(Pro) <-> L-proline + ATP + tRNA(Pro) | intracellular | 6.1.1.15 | PGTDC60_0884 or MetaCyc_GJTB_905_MONOMER | -
selenophosphate:L-seryl-tRNASec selenium transferase | H(+) + phosphate + L-selenocysteinyl-tRNA(Sec) <-> selenophosphate + L-seryl-tRNA(Sec) | intracellular | 2.9.1.1 | - | -

Genes: PGTDC60_0299, PGTDC60_0732, MetaCyc_GJTB_750_MONOMER, PGTDC60_0705, MetaCyc_GJTB_722_MONOMER, PGTDC60_1094, MetaCyc_GJTB_1118_MONOMER, PGTDC60_2221, MetaCyc_GJTB_2281_MONOMER, PGTDC60_0377, PGTDC60_1365, MetaCyc_GJTB_382_MONOMER, MetaCyc_GJTB_1404_MONOMER, PGTDC60_0547, MetaCyc_GJTB_557_MONOMER, PGTDC60_0224, MetaCyc_GJTB_227_MONOMER, PGTDC60_0138, MetaCyc_GJTB_141_MONOMER, PGTDC60_1258, MetaCyc_GJTB_1292_MONOMER, PGTDC60_0430, MetaCyc_GJTB_440_MONOMER, PGTDC60_1436, MetaCyc_GJTB_1475_MONOMER, PGTDC60_0445, MetaCyc_GJTB_455_MONOMER, PGTDC60_1082, MetaCyc_GJTB_1106_MONOMER, PGTDC60_1218, MetaCyc_GJTB_1245_MONOMER, PGTDC60_2098, MetaCyc_GJTB_2152_MONOMER, PGTDC60_1912, MetaCyc_GJTB_1963_MONOMER, PGTDC60_0909, MetaCyc_GJTB_932_MONOMER, PGTDC60_1334, MetaCyc_GJTB_1371_MONOMER, PGTDC60_0542, MetaCyc_GJTB_552_MONOMER, PGTDC60_0884, MetaCyc_GJTB_905_MONOMER

Subsystem: Aminoacyl-tRNA biosynthesis